# Cardiolipin Biosynthesis CL(18:0/22:5(4Z,7Z,10Z,13Z,16Z)/16:1(9Z)/18:2(9Z,12Z)) (SMP0651226)

Organism: Rattus norvegicus
Category: Metabolite Pathway / Metabolic
Propagated by homology from SMP0213346

## Description
Cardiolipin (CL) is an important component of the inner mitochondrial membrane where it constitutes about 20% of the total lipid composition. It is essential for the optimal function of numerous enzymes that are involved in mitochondrial energy metabolism (Wikipedia). Cardiolipin biosynthesis occurs mainly in the mitochondria, but there also exists an alternative synthesis route for CDP-diacylglycerol that takes place in the endoplasmic reticulum. This second route may supplement this pathway. All membrane-localized enzymes are coloured dark green in the image. First, dihydroxyacetone phosphate (or glycerone phosphate) from glycolysis is used by the cytosolic enzyme glycerol-3-phosphate dehydrogenase [NAD(+)] to synthesize sn-glycerol 3-phosphate. Second, the mitochondrial outer membrane enzyme glycerol-3-phosphate acyltransferase esterifies an acyl-group to the sn-1 position of sn-glycerol 3-phosphate to form 1-acyl-sn-glycerol 3-phosphate (lysophosphatidic acid or LPA). Third, the enzyme 1-acyl-sn-glycerol-3-phosphate acyltransferase converts LPA into phosphatidic acid (PA or 1,2-diacyl-sn-glycerol 3-phosphate) by esterifying an acyl-group to the sn-2 position of the glycerol backbone. PA is then transferred to the inner mitochondrial membrane to continue cardiolipin synthesis. Fourth, magnesium-dependent phosphatidate cytidylyltransferase catalyzes the conversion of PA into CDP-diacylglycerol. Fifth, CDP-diacylglycerol--glycerol-3-phosphate 3-phosphatidyltransferase synthesizes phosphatidylglycerophosphate (PGP). Sixth, phosphatidylglycerophosphatase and protein-tyrosine phosphatase dephosphorylates PGP to form phosphatidylglycerol (PG). Last, cardiolipin synthase catalyzes the synthesis of cardiolipin by transferring a phosphatidyl group from a second CDP-diacylglycerol to PG. It requires a divalent metal cation cofactor.

## References
PMID 15057822, PMID 22673903, PMID 15489334, PMID 15632090